Glutathione metabolism in [Bacteroides] sp. CAG:144 (metagenomic species pangenome msp_0412)
Subsystem of Gut microbiome atlas model msp_0412, a genome-scale metabolic model of [Bacteroides] sp. CAG:144 (metagenomic species pangenome msp_0412). It holds 6 reactions.
The model file names no subsystems; reactions are grouped by the subsystem or pathway that their identifiers have in BiGG, VMH, KEGG or MetaCyc, so a group may be only a fragment of its pathway.

1. 5-Oxoproline amidohydrolase (ATP-hydrolysing), EC 3.5.2.9
   2 H2O + ATP + 5-Oxoproline -> ADP + Phosphate + L-Glutamate + H+  (cytosol)

2. glutathione hydralase (periplasmic), EC 2.3.2.2, 3.4.11.4
   H2O + GSH <-> L-Glutamate + Cys-Gly  (cytosol)

3. membrane alanyl aminopeptidase, EC 3.4.11.2, 3.4.11.1, 3.4.11.23, 3.4.13.3
   H2O + Cys-Gly <-> Glycine + L-Cysteine  (cytosol)

4. Glutathione:hydrogen-peroxide oxidoreductase, EC 1.11.1.9
   H2O2 + 2 GSH -> 2 H2O + Oxidized glutathione  (cytosol)

5. 2'-deoxyribonucleoside-diphosphate:tryparedoxin-disulfide, EC 1.17.4.1
   H2O + 2'-Deoxyribonucleoside diphosphate + Tryparedoxin disulfide -> 2 H+ + Ribonucleoside diphosphate + Tryparedoxin  (cytosol)

6. 2'-deoxyribonucleoside-diphosphate:trypanothione-disulfide, EC 1.17.4.1
   TSH + Ribonucleoside diphosphate -> H2O + TSST + 2'-Deoxyribonucleoside diphosphate  (cytosol)